Acinetobacter_baumannii_KBase_DEMETER (hzauzqy/Exogenous-Nutrients): Aminosugar metabolism
Organism: Acinetobacter baumannii
7 reactions and 8 genes.

1. Hexosaminidase (AHEXASE3), EC 3.2.1.52
   N,N-diacetylchitobiose + H2O <-> 2 N-acetyl-D-glucosamine  (cytosol)
   Genes: Acinetobacter_baumannii_ATCC_19606.fna_assembly.RAST.CDS.2953

2. Glutamine-Fructose-6-Phosphate Transaminase (GF6PTA), EC 2.6.1.16
   D-Fructose 6-phosphate + L-glutamine -> D-Glucosamine 6-phosphate + L-glutamate  (cytosol)
   Genes: Acinetobacter_baumannii_ATCC_19606.fna_assembly.RAST.CDS.3580

3. UDP-N-Acetylglucosamine Diphosphorylase (UAGDP), EC 2.7.7.23
   N-Acetyl-D-glucosamine 1-phosphate + H+ + UTP -> Diphosphate + UDP-N-acetyl-alpha-D-glucosamine(2-)  (cytosol)
   Genes: Acinetobacter_baumannii_ATCC_19606.fna_assembly.RAST.CDS.3581 and Acinetobacter_baumannii_ATCC_19606.fna_assembly.RAST.CDS.3581

4. UDP-N-acetylglucosamine 2-epimerase (UAG2E), EC 5.1.3.14
   UDP-N-acetyl-alpha-D-glucosamine(2-) <-> UDP-N-acetyl-D-mannosamine  (cytosol)
   Genes: Acinetobacter_baumannii_ATCC_19606.fna_assembly.RAST.CDS.700

5. UDP-N-acetyl-D-glucosamine 2-epimerase (Hydrolysis) (UAG2EMA), EC 3.2.1.183, 5.1.3.14, 5.1.3.7
   H2O + UDP-N-acetyl-alpha-D-glucosamine(2-) <-> N-acetyl-D-mannosamine + H+ + UDP  (cytosol)
   Genes: Acinetobacter_baumannii_ATCC_19606.fna_assembly.RAST.CDS.700

6. UDP-N-acetylglucosamine acyltransferase (UAGAAT), EC 2.3.1.129
   (R)-3-Hydroxytetradecanoyl-[acyl-carrier protein] + UDP-N-acetyl-alpha-D-glucosamine(2-) <-> acyl carrier protein + UDP-3-O-(3-hydroxytetradecanoyl)-N-acetylglucosamine  (cytosol)
   Genes: Acinetobacter_baumannii_ATCC_19606.fna_assembly.RAST.CDS.1281 or Acinetobacter_baumannii_ATCC_19606.fna_assembly.RAST.CDS.2709 or Acinetobacter_baumannii_ATCC_19606.fna_assembly.RAST.CDS.3310

7. UDP-N-acetylglucosamine 1-carboxyvinyltransferase (EC 2.5.1.7) (UAGCVT_r)
   Phosphoenolpyruvate + UDP-N-acetyl-alpha-D-glucosamine(2-) <-> phosphate + UDP-N-acetyl-3-O-(1-carboxyvinyl)-D-glucosamine  (cytosol)
   Genes: Acinetobacter_baumannii_ATCC_19606.fna_assembly.RAST.CDS.2843

Genes: Acinetobacter_baumannii_ATCC_19606.fna_assembly.RAST.CDS.2953, Acinetobacter_baumannii_ATCC_19606.fna_assembly.RAST.CDS.3580, Acinetobacter_baumannii_ATCC_19606.fna_assembly.RAST.CDS.700, Acinetobacter_baumannii_ATCC_19606.fna_assembly.RAST.CDS.1281, Acinetobacter_baumannii_ATCC_19606.fna_assembly.RAST.CDS.2709, Acinetobacter_baumannii_ATCC_19606.fna_assembly.RAST.CDS.3310, Acinetobacter_baumannii_ATCC_19606.fna_assembly.RAST.CDS.2843, Acinetobacter_baumannii_ATCC_19606.fna_assembly.RAST.CDS.3581